Pathway: Nitrogen cycle - Georgenia sp. TF02-10
KEGG pathway gew01310
Organism: Georgenia sp. TF02-10 (Prokaryotes > Bacteria > Actinomycetota > Georgenia)
Derived from the reference map by orthology, which does not show that the pathway is active here.
Only part of this genome's gene assignments is listed here.
Class: Pathway map

## Reactions
Nitrate => Nitrite. Nitrite + Acceptor + H2O <=> Nitrate + Reduced acceptor (R00798, EC 1.7.99.-). Catalysed by nitrate reductase / nitrite oxidoreductase, beta subunit: narH (MF406_16275); nitrate reductase gamma subunit: narI (MF406_16285).
Nitrate => Nitrite. Nitrate + Hydroquinone <=> Nitrite + Quinone + H2O (R09497, EC 1.7.5.1). Catalysed by nitrate reductase / nitrite oxidoreductase, beta subunit: narH; nitrate reductase gamma subunit: narI.
